Cardiolipin Biosynthesis CL(i-14:0/15:0/22:0/24:0) (SMP0233082)

Organism: Homo sapiens
Category: Metabolite Pathway / Metabolic

Description:
Cardiolipin (CL) is an important component of the inner mitochondrial membrane where it constitutes about 20% of the total lipid composition. It is essential for the optimal function of numerous enzymes that are involved in mitochondrial energy metabolism (Wikipedia). Cardiolipin biosynthesis occurs mainly in the mitochondria, but there also exists an alternative synthesis route for CDP-diacylglycerol that takes place in the endoplasmic reticulum. This second route may supplement this pathway. All membrane-localized enzymes are coloured dark green in the image. First, dihydroxyacetone phosphate (or glycerone phosphate) from glycolysis is used by the cytosolic enzyme glycerol-3-phosphate dehydrogenase [NAD(+)] to synthesize sn-glycerol 3-phosphate. Second, the mitochondrial outer membrane enzyme glycerol-3-phosphate acyltransferase esterifies an acyl-group to the sn-1 position of sn-glycerol 3-phosphate to form 1-acyl-sn-glycerol 3-phosphate (lysophosphatidic acid or LPA). Third, the enzyme 1-acyl-sn-glycerol-3-phosphate acyltransferase converts LPA into phosphatidic acid (PA or 1,2-diacyl-sn-glycerol 3-phosphate) by esterifying an acyl-group to the sn-2 position of the glycerol backbone. PA is then transferred to the inner mitochondrial membrane to continue cardiolipin synthesis. Fourth, magnesium-dependent phosphatidate cytidylyltransferase catalyzes the conversion of PA into CDP-diacylglycerol. Fifth, CDP-diacylglycerol--glycerol-3-phosphate 3-phosphatidyltransferase synthesizes phosphatidylglycerophosphate (PGP). Sixth, phosphatidylglycerophosphatase and protein-tyrosine phosphatase dephosphorylates PGP to form phosphatidylglycerol (PG). Last, cardiolipin synthase catalyzes the synthesis of cardiolipin by transferring a phosphatidyl group from a second CDP-diacylglycerol to PG. It requires a divalent metal cation cofactor.

Reactions among these elements:
1. Dihydroxyacetone phosphate + NADH => Glycerol 3-phosphate + NAD; catalysed by Glycerol-3-phosphate dehydrogenase [NAD(+)], cytoplasmic (GPD1)
2. Isotetradecanoyl-CoA + Glycerol 3-phosphate => Coenzyme A + LysoPA(i-14:0/0:0); catalysed by Glycerol-3-phosphate acyltransferase (GPAM)

Proteins:
Glycerol-3-phosphate dehydrogenase [NAD(+)], cytoplasmic (GPD1, P21695); 1-Acyl-sn-glycerol-3-phosphate acyltransferase epsilon (AGPAT5, Q9NUQ2); Phosphatidate cytidylyltransferase 2 (CDS2, O95674); CDP-diacylglycerol--glycerol-3-phosphate 3-phosphatidyltransferase, mitochondrial (PGS1, Q32NB8); Phosphatidylglycerophosphatase and protein-tyrosine phosphatase 1 (PTPMT1, Q8WUK0); Cardiolipin synthase (CRLS1, Q9UJA2)

Metabolites:
CDP-DG(22:0/24:0); Cytidine monophosphate; Cytidine triphosphate; Dihydroxyacetone phosphate; Glycerol 3-phosphate; Isotetradecanoyl-CoA; LysoPA(i-14:0/0:0); NAD; NADH; Pentadecanoyl-CoA; PG(16:0/16:0)

References:
PMID 16678169, PMID 21173190, PMID 22409430, PMID 18238778, PMID 24549054, PMID 7772607, PMID 14702039, PMID 17974005